One subsystem of AAA278O22_SEED_model (joshamilton/Hamilton_acI_2017), a genome-scale metabolic model of an organism or community that the file does not name: 9 reactions and 16 genes.
The model file names no subsystems; reactions are grouped by the subsystem or pathway that their identifiers have in BiGG, VMH, KEGG or MetaCyc, so a group may be only a fragment of its pathway.

1. L-1-Pyrroline-5-carboxylate:NAD+ oxidoreductase, EC 1.5.1.12
   2 H2O + NAD + 1-Pyrroline-5-carboxylate <-> H+ + NADH + L-Glutamate  (cytosol_0)
   Genes: AAA278O22_CDS_199 or AAA278O22_CDS_1346

2. L-Glutamate:ammonia ligase (ADP-forming), EC 6.3.1.2
   ATP + NH3 + L-Glutamate -> H+ + Phosphate + L-Glutamine + ADP  (cytosol_0)
   Genes: AAA278O22_CDS_1177 or AAA278O22_CDS_2068

3. L-Glutamine:D-fructose-6-phosphate aminotransferase (hexose, EC 2.6.1.16
   D-fructose-6-phosphate + L-Glutamine <-> L-Glutamate + D-Glucosamine phosphate  (cytosol_0)
   Genes: AAA278O22_CDS_1873

4. L-Aspartate:2-oxoglutarate aminotransferase, EC 2.6.1.1
   L-Aspartate + 2-Oxoglutarate <-> Oxaloacetate + L-Glutamate  (cytosol_0)
   Genes: AAA278O22_CDS_1605 or AAA278O22_CDS_1921

5. L-Glutamate:NADP+ oxidoreductase (transaminating), EC 1.4.1.13
   NADP + 2 L-Glutamate <-> H+ + 2-Oxoglutarate + L-Glutamine + NADPH  (cytosol_0)
   Genes: (AAA278O22_CDS_2327 or AAA278O22_CDS_2302) and (AAA278O22_CDS_2346 or AAA278O22_CDS_2326 or AAA278O22_CDS_2284)

6. 4-Aminobutanoate:2-oxoglutarate aminotransferase, EC 2.6.1.19
   GABA + 2-Oxoglutarate <-> 4-Oxobutanoate + L-Glutamate  (cytosol_0)
   Genes: AAA278O22_CDS_1197

7. L-Aspartic acid:oxygen oxidoreductase (deaminating), EC 1.4.3.16
   L-Aspartate + H2O + O2 -> Oxaloacetate + NH3 + H2O2  (cytosol_0)
   Genes: AAA278O22_CDS_2274

8. L-Citrulline:L-aspartate ligase (AMP-forming), EC 6.3.4.5
   ATP + L-Aspartate + Citrulline <-> AMP + L-Argininosuccinate + PPi  (cytosol_0)
   Genes: AAA278O22_CDS_1606

9. N-(L-Argininosuccinate) arginie-lyase, EC 4.3.2.1
   L-Argininosuccinate <-> Fumarate + L-Arginine  (cytosol_0)
   Genes: AAA278O22_CDS_1982

Genes: AAA278O22_CDS_1982, AAA278O22_CDS_199, AAA278O22_CDS_1346, AAA278O22_CDS_1177, AAA278O22_CDS_2068, AAA278O22_CDS_2274, AAA278O22_CDS_1873, AAA278O22_CDS_1605, AAA278O22_CDS_1921, AAA278O22_CDS_1606, AAA278O22_CDS_2327, AAA278O22_CDS_2302, AAA278O22_CDS_2346, AAA278O22_CDS_2326, AAA278O22_CDS_2284, AAA278O22_CDS_1197

Subsystem: Alanine, aspartate and glutamate metabolism